One subsystem of SRR22360817_bin.27 (ParkinsonLab/Chicken_microbiome), a genome-scale metabolic model of an organism or community that the file does not name: 4 reactions and 1 gene.

reaction | equation | compartment | EC | gene rule | PMID
L-methionine methanethiol-lyase (deaminating;2-oxobutanoate-forming) | H2O + L-Methionine → NH3 + MTTL + 2-Oxobutyrate | cytosol | 4.4.1.11 | k141_27333_7128_5878 | -
Selenomethionine methanethiol-lyase (deaminating) | H2O + Selenomethionine ⇌ NH3 + 2-Oxobutyrate + Methaneselenol | cytosol | 4.4.1.11 | k141_27333_7128_5878 | -
L-methionine methanethiol-lyase | L-Methionine ⇌ MTTL + 2-Aminobut-2-enoate | cytosol | 4.4.1.11 | k141_27333_7128_5878 | -
2-Aminobut-2-enoate aminohydrolase (spontaneous) | H2O + 2-Aminobut-2-enoate → NH3 + 2-Oxobutyrate | cytosol | 4.4.1.11 | k141_27333_7128_5878 | -

Subsystem: L-methionine degradation II